filtered-Reactions.tbl (DriesClose/Validation-PaRMMoSaHN): phosphatidylcholine biosynthesis III
Organism: an organism or community that the file does not name
3 reactions and 1 gene.

1. S-Adenosyl-L-methionine:ethanolamine-phosphate N-methyltransferase (rxn01478_c0), EC 2.1.1.103
   S-Adenosyl-L-methionine + Phosphoethanolamine <-> H+ + S-Adenosyl-homocysteine + N-Methylethanolamine phosphate  (cytosol)
   Genes: KDHFCO_08450

2. S-Adenosyl-L-methionine:phosphodimethylethanolamine N-methyltransferase (rxn04682_c0), EC 2.1.1.103
   H+ + S-Adenosyl-homocysteine + Phosphocholine -> S-Adenosyl-L-methionine + Phosphodimethylethanolamine  (cytosol)
   Genes: KDHFCO_08450

3. S-Adenosyl-L-methionine:methylethanolamine phosphate N-methyltransferase (rxn04681_c0), EC 2.1.1.103
   S-Adenosyl-L-methionine + N-Methylethanolamine phosphate -> H+ + S-Adenosyl-homocysteine + Phosphodimethylethanolamine  (cytosol)
   Genes: KDHFCO_08450